One subsystem of Lactobacillus rhamnosus strain IBL027 (Tjmoutinho/Lactobacillus), a genome-scale metabolic model of Lacticaseibacillus rhamnosus: 10 reactions and 10 genes.
The model file names no subsystems; reactions are grouped by the subsystem or pathway that their identifiers have in BiGG, VMH, KEGG or MetaCyc, so a group may be only a fragment of its pathway.

- Phosphate + N-Ribosylnicotinamide ⇌ H+ + Nicotinamide + Ribose 1-phosphate in the cytosol. N-Ribosylnicotinamide:orthophosphate ribosyltransferase (EC 2.4.2.1), encoded by 47715_._311_._peg_._2991.
- H2O + Nicotinamide → NH3 + Niacin in the cytosol. Nicotinamide amidohydrolase (EC 3.5.1.19, 3.5.1.4), encoded by 47715_._311_._peg_._2906.
- Phosphate + Nicotinate D-ribonucleoside ⇌ H+ + Niacin + Ribose 1-phosphate in the cytosol. Nicotinate D-ribonucleoside:orthophosphate ribosyltransferase (EC 2.4.2.1), encoded by 47715_._311_._peg_._2991.
- PPi + Nicotinate ribonucleotide ⇌ PRPP + Niacin in the cytosol. Nicotinate D-ribonucleotide:diphosphate phosphoribosyltransferase (EC 2.4.2.11), encoded by 47715_._311_._peg_._1432 or 47715_._311_._peg_._2637 or 47715_._311_._peg_._2905.
- H+ + PRPP + Quinolinate → CO2 + PPi + Nicotinate ribonucleotide in the cytosol. Nicotinate-nucleotide:pyrophosphate phosphoribosyltransferase (carboxylating) (EC 2.4.2.19), encoded by 47715_._311_._peg_._111.
- ATP + Nicotinate ribonucleotide ⇌ PPi + Deamido-NAD in the cytosol. ATP:nicotinamide-nucleotide adenylyltransferase (EC 2.7.7.1, 2.7.7.18), encoded by 47715_._311_._peg_._1297 or 47715_._311_._peg_._1297.
- ATP + NH3 + Deamido-NAD → NAD + PPi + AMP + 2 H+ in the cytosol. deamido-NAD+:ammonia ligase (AMP-forming) (EC 6.3.1.5, 6.3.5.1), encoded by 47715_._311_._peg_._1430.
- ATP + N-Ribosylnicotinamide ⇌ ADP + H+ + Nicotinamide ribonucleotide in the cytosol. ATP:N-ribosylnicotinamide 5'-phosphotransferase (EC 2.7.1.22), encoded by 47715_._311_._peg_._626.
- ATP + Nicotinamide ribonucleotide ⇌ NAD + PPi in the cytosol. ATP:nicotinamide-nucleotide adenylyltransferase (EC 2.7.7.1, 2.7.7.18), encoded by 47715_._311_._peg_._1297.
- ATP + NAD ⇌ NADP + ADP + H+ in the cytosol. ATP:NAD+ 2'-phosphotransferase (EC 2.7.1.23), encoded by 47715_._311_._peg_._2876.

Genes: 47715_._311_._peg_._111, 47715_._311_._peg_._2906, 47715_._311_._peg_._1297, 47715_._311_._peg_._2991, 47715_._311_._peg_._1432, 47715_._311_._peg_._2637, 47715_._311_._peg_._2905, 47715_._311_._peg_._626, 47715_._311_._peg_._2876, 47715_._311_._peg_._1430

Subsystem: Nicotinate and nicotinamide metabolism